Glycine, serine and threonine metabolism in Arabidopsis thaliana
Subsystem of Arabidopsis_thaliana_SEED_model (jordandowell/MetabolicConstraintCobra), a genome-scale metabolic model of Arabidopsis thaliana. It holds 24 reactions and 31 genes.
The model file names no subsystems; reactions are grouped by the subsystem or pathway that their identifiers have in BiGG, VMH, KEGG or MetaCyc, so a group may be only a fragment of its pathway.

1. Glycine:2-oxoglutarate aminotransferase, EC 2.6.1.4, 2.6.1.44
   2-Oxoglutarate + Glycine <=> L-Glutamate + Glyoxalate  (stroma_0)
   Genes: (AOAT2 or GGT1) or (AGT2 or AGT or AOAT2 or PYD4 or AGT3 or GGT1)

2. 3-Phosphoserine:2-oxoglutarate aminotransferase, EC 2.6.1.52
   2-Oxoglutarate + phosphoserine <=> L-Glutamate + 3-Phosphonooxypyruvate  (stroma_0)
   Genes: PSAT or AT2G17630

3. 3-Phospho-D-glycerate:NAD+ 2-oxidoreductase, EC 1.1.1.95
   NAD + 3-Phosphoglycerate <=> NADH + H+ + 3-Phosphonooxypyruvate  (stroma_0)
   Genes: PGDH

4. Glycine:2-oxoglutarate aminotransferase, EC 2.6.1.4, 2.6.1.44
   2-Oxoglutarate + Glycine <=> L-Glutamate + Glyoxalate  (mitochondria_0)
   Genes: AGT2 or AGT or AOAT2 or PYD4 or AGT3 or GGT1

5. ATP:L-aspartate 4-phosphotransferase, EC 2.7.2.4
   ATP + L-Aspartate <=> ADP + 4-Phospho-L-aspartate  (stroma_0)
   Genes: AK3 or AK-HSDH I or AK-LYS1 or AK-HSDH II or CARAB-AK-LYS

6. L-Aspartate-4-semialdehyde:NADP+ oxidoreductase (phosphorylating), EC 1.2.1.11
   NADP + Phosphate + L-Aspartate4-semialdehyde <=> NADPH + H+ + 4-Phospho-L-aspartate  (stroma_0)
   Genes: AT1G14810

7. O phospho L serine phosphohydrolase d0, EC 3.1.3.3
   H2O + phosphoserine <=> Phosphate + L-Serine  (stroma_0)
   Genes: PSP

8. 5,10-Methylenetetrahydrofolate:glycine hydroxymethyltransferase, EC 2.1.2.1
   H2O + Glycine + 5-10-Methylenetetrahydrofolate <=> L-Serine + Tetrahydrofolate  (stroma_0)
   Genes: SHM3 or SHM7 or SHM1 or EDA36 or SHM6 or SHM4

9. L threonine acetaldehyde lyase glycine forming, EC 4.1.2.5
   L-Threonine <=> Glycine + Acetaldehyde  (cytosol_0)
   Genes: (THA2 or THA1) or (THA2 or THA1)

10. 5,10-Methylenetetrahydrofolate:glycine hydroxymethyltransferase, EC 2.1.2.1
   H2O + Glycine + 5-10-Methylenetetrahydrofolate <=> L-Serine + Tetrahydrofolate  (cytosol_0)
   Genes: SHM3 or SHM7 or SHM1 or EDA36 or SHM6 or SHM4

11. serine racemase, EC 5.1.1.10, 5.1.1.18
   L-Serine <=> D-Serine  (cytosol_0)
   Genes: SR

12. D-serine ammonia-lyase, EC 4.3.1.18
   D-Serine => NH3 + Pyruvate  (cytosol_0)
   Genes: SR

13. 5,10-Methylenetetrahydrofolate:glycine hydroxymethyltransferase, EC 2.1.2.1
   H2O + Glycine + 5-10-Methylenetetrahydrofolate <=> L-Serine + Tetrahydrofolate  (mitochondria_0)
   Genes: SHM3 or SHM7 or SHM1 or EDA36 or SHM6 or SHM4

14. D Glycerate NAD plus 2 oxidoreductase d0, EC 1.1.1.26, 1.1.1.29, 1.1.1.81
   NAD + Glycerate <=> NADH + H+ + Hydroxypyruvate  (stroma_0)
   Genes: HPR

15. D Glycerate NAD plus 2 oxidoreductase x0, EC 1.1.1.26, 1.1.1.29, 1.1.1.81
   NAD + Glycerate <=> NADH + H+ + Hydroxypyruvate  (peroxisome_0)
   Genes: HPR

16. L-Serine:glyoxylate aminotransferase, EC 2.6.1.45
   Glyoxalate + L-Serine <=> Glycine + Hydroxypyruvate  (peroxisome_0)
   Genes: AGT

17. Glycine:2-oxoglutarate aminotransferase, EC 2.6.1.4, 2.6.1.44
   2-Oxoglutarate + Glycine <=> L-Glutamate + Glyoxalate  (peroxisome_0)
   Genes: (AOAT2 or GGT1) or (AGT2 or AGT or AOAT2 or PYD4 or AGT3 or GGT1)

18. ATP:(R)-glycerate 3-phosphotransferase, EC 2.7.1.31
   ATP + Glycerate => ADP + H+ + 3-Phosphoglycerate  (stroma_0)
   Genes: AT1G80380

19. L-Homoserine:NAD+ oxidoreductase, EC 1.1.1.3
   NAD + L-Homoserine <=> NADH + H+ + L-Aspartate4-semialdehyde  (stroma_0)
   Genes: (AK3 or AK-HSDH I or AK-LYS1 or AK-HSDH II or CARAB-AK-LYS) or (AK-HSDH I or AK-HSDH II)

20. L-Homoserine:NADP+ oxidoreductase, EC 1.1.1.3
   NADP + L-Homoserine <=> NADPH + H+ + L-Aspartate4-semialdehyde  (stroma_0)
   Genes: (AK3 or AK-HSDH I or AK-LYS1 or AK-HSDH II or CARAB-AK-LYS) or (AK-HSDH I or AK-HSDH II)

21. L-Aspartate-4-semialdehyde:NADP+ oxidoreductase (phosphorylating), EC 1.2.1.11
   NADP + Phosphate + L-Aspartate4-semialdehyde <=> NADPH + H+ + 4-Phospho-L-aspartate  (cytosol_0)
   Genes: AT1G14810

22. homoserine kinase d0, EC 2.7.1.39
   ATP + L-Homoserine => ADP + H+ + O-Phospho-L-homoserine  (stroma_0)
   Genes: HSK

23. O phospho L homoserine phosphate lyase adding waterL threonine forming d0, EC 4.2.3.1, 4.2.99.2
   H2O + O-Phospho-L-homoserine <=> Phosphate + L-Threonine  (stroma_0)
   Genes: AT1G72810 or MTO2

24. L threonine ammonia lyase 2 oxobutanoate forming d0, EC 4.3.1.19
   L-Threonine => NH3 + 2-Oxobutyrate  (stroma_0)
   Genes: OMR1

Genes: SR, AOAT2, GGT1, AGT2, AGT, PYD4, AGT3, AK3, AK-HSDH I, AK-LYS1, AK-HSDH II, CARAB-AK-LYS, PSP, THA2, THA1, SHM3, SHM7, SHM1, EDA36, SHM6, SHM4, OMR1, HPR, AT1G72810, MTO2, PGDH, AT1G80380, AT1G14810, PSAT, AT2G17630, HSK